Citrate cycle (TCA cycle) - Enterobacter hormaechei subsp. hoffmannii ECNIH3
KEGG pathway ecla00020
Organism: Enterobacter hormaechei subsp. hoffmannii ECNIH3 (Prokaryotes > Bacteria > Enterobacteria > Enterobacter)
Genes are placed on KEGG's reference pathway by orthology. The organism may not use every step.
Class: Metabolism > Carbohydrate metabolism

The citrate cycle (TCA cycle, Krebs cycle) is an important aerobic pathway for the final steps of the oxidation of carbohydrates and fatty acids. The cycle starts with acetyl-CoA, the activated form of acetate, derived from glycolysis and pyruvate oxidation for carbohydrates and from beta oxidation of fatty acids. The two-carbon acetyl group in acetyl-CoA is transferred to the four-carbon compound of oxaloacetate to form the six-carbon compound of citrate. In a series of reactions two carbons in citrate are oxidized to CO2 and the reaction pathway supplies NADH for use in the oxidative phosphorylation and other metabolic processes. The pathway also supplies important precursor metabolites including 2-oxoglutarate. At the end of the cycle the remaining four-carbon part is transformed back to oxaloacetate. According to the genome sequence data, many organisms seem to lack genes for the full cycle, but contain genes for specific segments.

Citrate cycle (TCA cycle, Krebs cycle) (module M00009, complete in this genome)
1. Acetyl-CoA + Oxaloacetate <=> Citrate. Citrate + CoA <=> Acetyl-CoA + H2O + Oxaloacetate (R00351, EC 2.3.3.1). Catalysed by citrate synthase: gltA (ECNIH3_06375).
2. Citrate <=> Isocitrate. Citrate <=> cis-Aconitate + H2O (R01325, EC 4.2.1.3). Catalysed by aconitate hydratase: ECNIH3_11705; aconitate hydratase 2 / 2-methylisocitrate dehydratase: ECNIH3_03810. Then: Isocitrate <=> cis-Aconitate + H2O (R01900, EC 4.2.1.3). Catalysed by aconitate hydratase: ECNIH3_11705; aconitate hydratase 2 / 2-methylisocitrate dehydratase: ECNIH3_03810. Alternatively: Citrate <=> Isocitrate (R01324, EC 4.2.1.3). Catalysed by aconitate hydratase: ECNIH3_11705; aconitate hydratase 2 / 2-methylisocitrate dehydratase: ECNIH3_03810.
3. Isocitrate => 2-Oxoglutarate. Isocitrate + NADP+ <=> Oxalosuccinate + NADPH + H+ (R01899, EC 1.1.1.42). Catalysed by isocitrate dehydrogenase: ECNIH3_08465. Then: Oxalosuccinate <=> 2-Oxoglutarate + CO2 (R00268, EC 1.1.1.42). Catalysed by isocitrate dehydrogenase: ECNIH3_08465. Alternatively: Isocitrate + NADP+ <=> 2-Oxoglutarate + CO2 + NADPH + H+ (R00267, EC 1.1.1.42). Catalysed by isocitrate dehydrogenase: ECNIH3_08465.
4. 2-Oxoglutarate + Enzyme N6-(lipoyl)lysine => [Dihydrolipoyllysine-residue succinyltransferase] S-succinyldihydrolipoyllysine. 2-Oxoglutarate + Thiamin diphosphate <=> 3-Carboxy-1-hydroxypropyl-ThPP + CO2 (R00621, EC 1.2.4.2). Catalysed by 2-oxoglutarate dehydrogenase E1 component: ECNIH3_06400. Then: 3-Carboxy-1-hydroxypropyl-ThPP + Enzyme N6-(lipoyl)lysine <=> [Dihydrolipoyllysine-residue succinyltransferase] S-succinyldihydrolipoyllysine + Thiamin diphosphate (R03316, EC 1.2.4.2). Catalysed by 2-oxoglutarate dehydrogenase E1 component: ECNIH3_06400. Alternatively: 2-Oxoglutarate + Enzyme N6-(lipoyl)lysine <=> [Dihydrolipoyllysine-residue succinyltransferase] S-succinyldihydrolipoyllysine + CO2 (R01700, EC 1.2.4.2). Catalysed by 2-oxoglutarate dehydrogenase E1 component: ECNIH3_06400.
5. [Dihydrolipoyllysine-residue succinyltransferase] S-succinyldihydrolipoyllysine <=> Succinyl-CoA + Enzyme N6-(dihydrolipoyl)lysine. Succinyl-CoA + Enzyme N6-(dihydrolipoyl)lysine <=> CoA + [Dihydrolipoyllysine-residue succinyltransferase] S-succinyldihydrolipoyllysine (R02570, EC 2.3.1.61). Catalysed by 2-oxoglutarate dehydrogenase E2 component (dihydrolipoamide succinyltransferase): ECNIH3_06405.
6. Enzyme N6-(dihydrolipoyl)lysine <=> Enzyme N6-(lipoyl)lysine. Enzyme N6-(dihydrolipoyl)lysine + NAD+ <=> Enzyme N6-(lipoyl)lysine + NADH + H+ (R07618, EC 1.8.1.4). Catalysed by dihydrolipoyl dehydrogenase: ECNIH3_03795.
7. Succinyl-CoA <=> Succinate. ATP + Succinate + CoA <=> ADP + Orthophosphate + Succinyl-CoA (R00405, EC 6.2.1.5). Catalysed by succinyl-CoA synthetase alpha subunit: ECNIH3_06415; succinyl-CoA synthetase beta subunit: sucC (ECNIH3_06410).
8. Succinate <=> Fumarate. Quinone + Succinate <=> Hydroquinone + Fumarate (R02164, EC 1.3.5.1). Catalysed by succinate dehydrogenase flavoprotein subunit: sdhA (ECNIH3_06390); succinate dehydrogenase iron-sulfur subunit: sdhB (ECNIH3_06395); succinate dehydrogenase cytochrome b subunit: sdhC (ECNIH3_06380); succinate dehydrogenase membrane anchor subunit: sdhD (ECNIH3_06385); succinate dehydrogenase flavoprotein subunit: ECNIH3_02185; succinate dehydrogenase iron-sulfur subunit: ECNIH3_02180; succinate dehydrogenase subunit C: ECNIH3_02175; succinate dehydrogenase subunit D: ECNIH3_02170.
9. Fumarate <=> (S)-Malate. (S)-Malate <=> Fumarate + H2O (R01082, EC 4.2.1.2). Catalysed by fumarate hydratase D: ECNIH3_09145; fumarate hydratase, class I: ECNIH3_09550, ECNIH3_13755; fumarate hydratase, class II: fumC (ECNIH3_09555); fumarate hydratase E: ECNIH3_17910.
10. (S)-Malate => Oxaloacetate. (S)-Malate + NAD+ <=> Oxaloacetate + NADH + H+ (R00342, EC 1.1.1.37). Catalysed by malate dehydrogenase: ECNIH3_19705. Alternatively: (S)-Malate + Quinone <=> Oxaloacetate + Hydroquinone (R00361, EC 1.1.5.4). Catalysed by malate dehydrogenase (quinone): ECNIH3_14800.

Pyruvate oxidation, pyruvate => acetyl-CoA (module M00307, complete in this genome)
1. Pyruvate + Thiamin diphosphate => 2-(alpha-Hydroxyethyl)thiamine diphosphate. Pyruvate + Thiamin diphosphate <=> 2-(alpha-Hydroxyethyl)thiamine diphosphate + CO2 (R00014, EC 1.2.4.1). Catalysed by pyruvate dehydrogenase E1 component: aceE (ECNIH3_03785).
2. 2-(alpha-Hydroxyethyl)thiamine diphosphate + Enzyme N6-(lipoyl)lysine <=> [Dihydrolipoyllysine-residue acetyltransferase] S-acetyldihydrolipoyllysine + Thiamin diphosphate (R03270, EC 1.2.4.1). Catalysed by pyruvate dehydrogenase E1 component: aceE.
3. [Dihydrolipoyllysine-residue acetyltransferase] S-acetyldihydrolipoyllysine <=> Acetyl-CoA + Enzyme N6-(dihydrolipoyl)lysine. Acetyl-CoA + Enzyme N6-(dihydrolipoyl)lysine <=> CoA + [Dihydrolipoyllysine-residue acetyltransferase] S-acetyldihydrolipoyllysine (R02569, EC 2.3.1.12). Catalysed by pyruvate dehydrogenase E2 component (dihydrolipoyllysine-residue acetyltransferase): aceF (ECNIH3_03790).
  Alternative to steps 1-3: Pyruvate => Acetyl-CoA. Pyruvate + CoA + NAD+ <=> Acetyl-CoA + CO2 + NADH + H+ (R00209, EC 1.2.1.104). Catalysed by pyruvate dehydrogenase E1 component: aceE; dihydrolipoyl dehydrogenase: ECNIH3_03795; pyruvate dehydrogenase E2 component (dihydrolipoyllysine-residue acetyltransferase): aceF. Alternatively: 2 Reduced ferredoxin + Acetyl-CoA + CO2 + 2 H+ <=> 2 Oxidized ferredoxin + Pyruvate + CoA (R01196, EC 1.2.7.1). Catalysed by pyruvate-ferredoxin/flavodoxin oxidoreductase: ECNIH3_11310. Alternatively: Pyruvate + CoA + Oxidized flavodoxin <=> Acetyl-CoA + CO2 + Reduced flavodoxin (R10866, EC 1.2.8.1). Catalysed by pyruvate-ferredoxin/flavodoxin oxidoreductase: ECNIH3_11310.
4. Enzyme N6-(dihydrolipoyl)lysine <=> Enzyme N6-(lipoyl)lysine. Reaction R07618 (ECNIH3_03795), as in step 6 of module M00009.

Further reactions
  Oxaloacetate => Phosphoenolpyruvate. ATP + Oxaloacetate <=> ADP + Phosphoenolpyruvate + CO2 (R00341, EC 4.1.1.49). Catalysed by phosphoenolpyruvate carboxykinase (ATP): ECNIH3_20440.

Other genes on the map
  [EC:4.2.1.2]

Compounds on the reference map, across all species
Pyruvate; Acetyl-CoA; 2-Oxoglutarate; Oxaloacetate; Succinate; Thiamin diphosphate; Phosphoenolpyruvate; Succinyl-CoA; Fumarate; (S)-Malate; Citrate; Isocitrate; cis-Aconitate; 2-(alpha-Hydroxyethyl)thiamine diphosphate; Oxalosuccinate; 3-Carboxy-1-hydroxypropyl-ThPP; Enzyme N6-(lipoyl)lysine; Enzyme N6-(dihydrolipoyl)lysine; [Dihydrolipoyllysine-residue succinyltransferase] S-succinyldihydrolipoyllysine; [Dihydrolipoyllysine-residue acetyltransferase] S-acetyldihydrolipoyllysine

Modules complete in this genome
  Citrate cycle, first carbon oxidation, oxaloacetate => 2-oxoglutarate (M00010)
  Citrate cycle, second carbon oxidation, 2-oxoglutarate => oxaloacetate (M00011)
  Gluconeogenesis, oxaloacetate => fructose-6P (M00003)
  Citrate cycle (TCA cycle, Krebs cycle) (M00009)
  Pyruvate oxidation, pyruvate => acetyl-CoA (M00307)

Related pathways
  Glycolysis / Gluconeogenesis; Ascorbate and aldarate metabolism; Fatty acid biosynthesis; Fatty acid degradation; Oxidative phosphorylation; Arginine biosynthesis; Alanine, aspartate and glutamate metabolism; Valine, leucine and isoleucine degradation; Tyrosine metabolism; D-Amino acid metabolism; Glyoxylate and dicarboxylate metabolism
